Pathway: Methane metabolism - Vibrio cholerae O1 El Tor FJ147
KEGG pathway vcf00680
Organism: Vibrio cholerae O1 El Tor FJ147 (Prokaryotes > Bacteria > other Gammaproteobacteria > Vibrio)
Projected from a reference pathway through KEGG orthologs, so not all of it need apply to this organism.
Class: Metabolism > Energy metabolism

Methane is metabolized principally by methanotrophs and methanogens in the global carbon cycle. Methanotrophs consume methane as the only source of carbon, while methanogens produce methane as a metabolic byproduct. Methylotrophs, which are microorganisms that can obtain energy for growth by oxidizing one-carbon compounds, such as methanol and methane, are situated between methanotrophs and methanogens. Methanogens can obtain energy for growth by converting a limited number of substrates to methane under anaerobic conditions. Three types of methanogenic pathways are known: CO2 to methane, methanol to methane, and acetate to methane. Methanogens use 2-mercaptoethanesulfonate (CoM; coenzyme M) as the terminal methyl carrier in methanogenesis and have four enzymes for CoM biosynthesis. Coenzyme B-Coenzyme M heterodisulfide reductase (Hdr), requiring for the final reaction steps of methanogenic pathway, is divided into two types: cytoplasmic HdrABC in most methanogens and membrane-bound HdrED in Methanosarcina species. In methanotrophs and methyltrophs methane is oxidized to form formaldehyde, which is at the diverging point for further oxidation to CO2 for energy source and assimilation for biosynthesis. There are three pathways that convert formaldehyde to C2 or C3 compounds: serine pathway, ribulose monophosphate pathway, and xylulose monophosphate pathway. The first two pathways are found in prokaryotes and the third is found in yeast. As a special case of methylotrophs, various amines can be used as carbon sources in trimethylamine metabolism.

Serine biosynthesis, glycerate-3P => serine (module M00020, complete in this genome):
(1) 3-Phospho-D-glycerate => 3-Phosphonooxypyruvate. 3-Phospho-D-glycerate + NAD+ <=> 3-Phosphonooxypyruvate + NADH + H+ (R01513, EC 1.1.1.95). Catalysed by D-3-phosphoglycerate dehydrogenase / 2-oxoglutarate reductase: IR04_17485, IR04_02680.
(2) 3-Phosphonooxypyruvate => O-Phospho-L-serine. O-Phospho-L-serine + 2-Oxoglutarate <=> 3-Phosphonooxypyruvate + L-Glutamate (R04173, EC 2.6.1.52). Catalysed by phosphoserine aminotransferase: IR04_11115.
(3) O-Phospho-L-serine => L-Serine. O-Phospho-L-serine + H2O <=> L-Serine + Orthophosphate (R00582, EC 3.1.3.3). Catalysed by phosphoserine phosphatase: IR04_16830.

Formaldehyde assimilation, serine pathway (module M00346, partly present):
(1) Glycine => L-Serine. 5,10-Methylenetetrahydrofolate + Glycine + H2O <=> Tetrahydrofolate + L-Serine (R00945, EC 2.1.2.1). Catalysed by glycine hydroxymethyltransferase: glyA (IR04_01245), glyA (IR04_10060).
(2) L-Serine => Hydroxypyruvate. L-Serine + Glyoxylate <=> Hydroxypyruvate + Glycine (R00588, EC 2.6.1.45). Catalysed by alanine-glyoxylate transaminase / serine-glyoxylate transaminase / serine-pyruvate transaminase: IR04_06930.
(3) Hydroxypyruvate => D-Glycerate. D-Glycerate + NAD+ <=> Hydroxypyruvate + NADH + H+ (R01388, EC 1.1.1.29). Catalysed by glycerate dehydrogenase: IR04_17625.
(4) D-Glycerate => 2-Phospho-D-glycerate. Reaction R08572. No gene is listed for this step.
(5) 2-Phospho-D-glycerate <=> Phosphoenolpyruvate. 2-Phospho-D-glycerate <=> Phosphoenolpyruvate + H2O (R00658, EC 4.2.1.11). Catalysed by enolase 1/2/3: eno (IR04_17325).
(6) Phosphoenolpyruvate => Oxaloacetate. Orthophosphate + Oxaloacetate <=> H2O + Phosphoenolpyruvate + CO2 (R00345, EC 4.1.1.31). Catalysed by phosphoenolpyruvate carboxylase: IR04_18305.
(7) Oxaloacetate => (S)-Malate. (S)-Malate + NAD+ <=> Oxaloacetate + NADH + H+ (R00342, EC 1.1.1.37). Catalysed by malate dehydrogenase: IR04_07130.
(8) (S)-Malate => L-Malyl-CoA. Reaction R01256. No gene is listed for this step.
(9) L-Malyl-CoA => Glyoxylate. Reaction R00473. No gene is listed for this step.
(10) Glyoxylate => Glycine. Reaction R00588 (IR04_06930), as in step 2 of module M00346.

Formaldehyde assimilation, xylulose monophosphate pathway (module M00344, partly present):
(1) Formaldehyde => Glycerone. Reaction R01440. No gene is listed for this step.
(2) Glycerone => Glycerone phosphate. Reaction R01011. No gene is listed for this step.
(3) Glycerone phosphate <=> D-Fructose 1,6-bisphosphate. D-Fructose 1,6-bisphosphate <=> Glycerone phosphate + D-Glyceraldehyde 3-phosphate (R01068, EC 4.1.2.13). Catalysed by fructose-bisphosphate aldolase, class II: IR04_07415.
(4) D-Fructose 1,6-bisphosphate => D-Fructose 6-phosphate. D-Fructose 1,6-bisphosphate + H2O <=> D-Fructose 6-phosphate + Orthophosphate (R00762, EC 3.1.3.11). Catalysed by fructose-1,6-bisphosphatase II: IR04_18490; fructose-1,6-bisphosphatase I: IR04_17810.

Further reactions:
* Acetate <=> Acetyl phosphate. ATP + Acetate <=> ADP + Acetyl phosphate (R00315, EC 2.7.2.1). Catalysed by acetate kinase: IR04_10820, IR04_01040.
* Acetyl phosphate <=> Acetyl-CoA. Acetyl-CoA + Orthophosphate <=> CoA + Acetyl phosphate (R00230, EC 2.3.1.8). Catalysed by phosphate acetyltransferase: IR04_10815.
* Acetate <=> Acetyl-CoA. ATP + Acetate + CoA <=> AMP + Diphosphate + Acetyl-CoA (R00235, EC 6.2.1.1). Catalysed by acetyl-CoA synthetase: IR04_06385.
* (2R)-3-Sulfolactate => 3-Sulfopyruvate. (2R)-3-Sulfolactate + NAD+ <=> 3-Sulfopyruvate + NADH + H+ (R07136, EC 1.1.1.37). Catalysed by malate dehydrogenase: IR04_07130.
* D-Fructose 6-phosphate => D-Fructose 1,6-bisphosphate. ATP + D-Fructose 6-phosphate <=> ADP + D-Fructose 1,6-bisphosphate (R00756, EC 2.7.1.11). Catalysed by 6-phosphofructokinase 1: IR04_18495.
* L-Serine => 5,10-Methylenetetrahydromethanopterin. L-Serine + 5,6,7,8-Tetrahydromethanopterin <=> 5,10-Methylenetetrahydromethanopterin + Glycine + H2O (R09099, EC 2.1.2.1). Catalysed by glycine hydroxymethyltransferase: glyA.
* 2-Phospho-D-glycerate <=> 3-Phospho-D-glycerate (R01518, EC 5.4.2.12). Catalysed by 2,3-bisphosphoglycerate-independent phosphoglycerate mutase: IR04_06600.
* Formate => CO2. Formate + NAD+ <=> H+ + CO2 + NADH (R00519, EC 1.17.1.9). Catalysed by formate dehydrogenase major subunit: IR04_12795; formate dehydrogenase iron-sulfur subunit: IR04_12790; formate dehydrogenase subunit gamma: IR04_12785.
* Pyruvate => Phosphoenolpyruvate. ATP + Pyruvate + H2O <=> AMP + Phosphoenolpyruvate + Orthophosphate (R00199, EC 2.7.9.2). Catalysed by pyruvate, water dikinase: IR04_04345.
* Trimethylamine N-oxide => Trimethylamine. Trimethylamine + 2 Ferricytochrome c + H2O <=> Trimethylamine N-oxide + 2 Ferrocytochrome c + 2 H+ (R02560, EC 1.7.2.3). Catalysed by trimethylamine-N-oxide reductase (cytochrome c): IR04_13675; trimethylamine-N-oxide reductase (cytochrome c): IR04_14900.

Other genes on the map:
* IR04_13680: nitrate reductase [K03532]
* IR04_13815: molecular chaperone TorD [K03533]
* IR04_14905: cytochrome C [K07821]

Modules complete in this genome:
* Serine biosynthesis, glycerate-3P => serine (M00020)
